R group synthesis in Homo sapiens
Subsystem of FastCoreTest (opencobra/cobratoolbox), a genome-scale metabolic model of Homo sapiens. It holds 3 reactions.

1. R group coenzyme a ligase (ARTCOAL1)
   Water + R total Coenzyme A → proton + Coenzyme A + R total  (cytosol)
   Note: HR fatty acid metabolism - R groups = acyl groups, Rtotal, Rtotal2, Rtotal3 correspond to three possible acyl groups added to glycerol Carbon stoichiometry normalized wrt C16 R1 - C16 groups R2 - essential FA + associated derivatives R3 - non-essential, dietary FA (C18) R4 - monounsaturated FA R5 -other (C26, C24) NJ

2. R group coenzyme a ligase (ARTCOAL2)
   Water + R total 2 coenzyme A → proton + Coenzyme A + R total 2 position  (cytosol)
   Note: HR fatty acid metabolism - R groups = acyl groups, Rtotal, Rtotal2, Rtotal3 correspond to three possible acyl groups added to glycerol Carbon stoichiometry normalized wrt C16 R1 - C16 groups R2 - essential FA + associated derivatives R3 - non-essential, dietary FA (C18) R4 - monounsaturated FA R5 -other (C26, C24) NJ

3. R group coenzyme a ligase (ARTCOAL3)
   Water + R total 3 Coenzyme A → proton + Coenzyme A + R total 3 position  (cytosol)
   Note: HR fatty acid metabolism - R groups = acyl groups, Rtotal, Rtotal2, Rtotal3 correspond to three possible acyl groups added to glycerol Carbon stoichiometry normalized wrt C16 R1 - C16 groups R2 - essential FA + associated derivatives R3 - non-essential, dietary FA (C18) R4 - monounsaturated FA R5 -other (C26, C24) NJ